Carotenoid metabolism in an organism or community that the file does not name
Subsystem of Model Exported from COBRA Toolbox (emilpaulitz/PCM), a genome-scale metabolic model of an organism or community that the file does not name. It holds 30 reactions and 10 genes.

reaction | equation | compartment | EC | gene rule | PMID
geranylgeranyl-diphosphate:geranylgeranyl-diphosphate geranylgeranyltransferase (prephytoene-diphosphate-forming); 2.5.2.32 | 2 Geranylgeranyl_diphosphate <=> Diphosphate, Pyrophosphate + Prephytoene diphosphate | chloroplast | 2.5.1.32, 2.5.1.148 | LOC120067053 or lcl_NC_052360.1_prot_XP_038875566.1_1195 or lcl_NC_052360.1_prot_XP_038875567.1_1196 | -
prephytoene diphosphate:geranylgeranyl-diphosphate geranylgeranyltransferase; 2.5.2.32 | Prephytoene diphosphate <=> Diphosphate, Pyrophosphate + all-trans-Phytoene | chloroplast | 2.5.1.32 | LOC120067053 or lcl_NC_052360.1_prot_XP_038875566.1_1195 or lcl_NC_052360.1_prot_XP_038875567.1_1196 | -
prephytoene diphosphate:geranylgeranyl-diphosphate geranylgeranyltransferase; 2.5.2.32 | Prephytoene diphosphate <=> Diphosphate, Pyrophosphate + 15-cis-Phytoene | chloroplast | 2.5.1.32 | LOC120067053 or lcl_NC_052360.1_prot_XP_038875566.1_1195 or lcl_NC_052360.1_prot_XP_038875567.1_1196 | -
15-cis-phytoene:plastoquinone oxidoreductase | 15-cis-Phytoene + 2 Plastoquinone-9 => 2 Plastoquinol-9 + 9,15,9'-tricis-zeta-Carotene | chloroplast | 1.3.5.5 | LOC120085447 | -
9,15,9'-tricis-zeta-carotene cis-trans-isomerase | 9,15,9'-tricis-zeta-Carotene <=> 9,9'-dicis-zeta-Carotene | chloroplast | 5.2.1.12 | LOC120073753 | -
9,9'-dicis-zeta-carotene:quinone oxidoreductase | 2 Quinone + 9,9'-dicis-zeta-Carotene <=> 2 Hydroquinone + 7,9,7',9'-tetracis-Lycopene | chloroplast | 1.3.5.6 | LOC120071290 or lcl_NC_052350.1_prot_XP_038879410.1_1213 | -
9,9'-dicis-zeta-carotene:quinone oxidoreductase | Quinone + 9,9'-dicis-zeta-Carotene <=> Hydroquinone + 7,9,9'-tricis-Neurosporene | chloroplast | 1.3.5.6 | LOC120071290 or lcl_NC_052350.1_prot_XP_038879410.1_1213 | -
7,9,9'-tricis-neurosporene:quinone oxidoreductase | Quinone + 7,9,9'-tricis-Neurosporene <=> Hydroquinone + 7,9,7',9'-tetracis-Lycopene | chloroplast | 1.3.5.6 | LOC120071290 or lcl_NC_052350.1_prot_XP_038879410.1_1213 | -
15-cis-phytoene:plastoquinone oxidoreductase | 15-cis-Phytoene + Plastoquinone-9 => Plastoquinol-9 + 15,9'-dicis-Phytofluene | chloroplast | 1.3.5.5 | LOC120085447 | -
15,9'-dicis-phytofluene:plastoquinone oxidoreductase | Plastoquinone-9 + 15,9'-dicis-Phytofluene => Plastoquinol-9 + 9,15,9'-tricis-zeta-Carotene | chloroplast | 1.3.5.5 | LOC120085447 | -
15-cis-phytoene:plastoquinone oxidoreductase | NAD+ + all-trans-Phytoene <=> NADH + H+, proton + all-trans-Phytofluene | chloroplast | 1.3.5.5 | LOC120085447 | -
15-cis-phytoene:acceptor oxidoreductase | NAD+ + all-trans-Phytofluene <=> NADH + H+, proton + all-trans-zeta-Carotene | chloroplast | 1.3.5.5, 1.3.99.30 | LOC120085447 | -
zeta-Carotene, hydrogen-donor:oxygen oxidoreductase | NADH + O2, oxygen + H+, proton + all-trans-zeta-Carotene <=> 2 H2O, water + NAD+ + all-trans-Neurosporene | chloroplast | 1.3.5.6, 1.3.99.30 | LOC120071290 or lcl_NC_052350.1_prot_XP_038879410.1_1213 | -
Neurosporene, hydrogen-donor:oxygen oxidoreductase | NADH + O2, oxygen + H+, proton + all-trans-Neurosporene <=> 2 H2O, water + NAD+ + Lycopene | chloroplast | 1.3.5.6, 1.3.99.30 | LOC120071290 or lcl_NC_052350.1_prot_XP_038879410.1_1213 | -
alpha-carotene,reduced ferredoxin [iron-sulfur] cluster:oxygen 3-oxidoreductase | O2, oxygen + 2 H+, proton + 2 Reduced ferredoxin + alpha-Carotene <=> H2O, water + 2 Oxidized ferredoxin + Zeinoxanthin | chloroplast | 1.14.15.24 | - | -
zeinoxanthin,[reduced NADPH---hemoprotein reductase]:oxygen oxidoreductase (3-hydroxylating) | O2, oxygen + H+, proton + [Reduced NADPH---hemoprotein reductase] + Zeinoxanthin <=> H2O, water + [Oxidized NADPH---hemoprotein reductase] + Lutein | chloroplast | 1.14.14.158 | - | -
cytochrome P-450 reductase | NADPH + [Oxidized NADPH---hemoprotein reductase] <=> NADP+ + [Reduced NADPH---hemoprotein reductase] | chloroplast | 1.6.2.4 | - | -
carotenoid beta-end group lyase (decyclizing) | Lycopene => gamma-carotene | chloroplast | 5.5.1.19 | lcl_NC_052351.1_prot_XP_038882520.1_2443 | -
carotenoid beta-end group lyase (decyclizing) | gamma-carotene => beta-Carotene | chloroplast | 5.5.1.19 | lcl_NC_052351.1_prot_XP_038882520.1_2443 | -
beta-carotene,reduced ferredoxin [iron-sulfur] cluster:oxygen 3-oxidoreductase | 2 O2, oxygen + 4 H+, proton + 4 Reduced ferredoxin + beta-Carotene => 2 H2O, water + 4 Oxidized ferredoxin + Zeaxanthin | chloroplast | 1.14.15.24 | - | -
zeaxanthin,NADH:oxygen oxidoreductase | O2, oxygen + 2 H+, proton + 2 Reduced ferredoxin + Zeaxanthin => H2O, water + 2 Oxidized ferredoxin + Antheraxanthin | chloroplast | 1.14.15.21 | LOC120088239 | -
zeaxanthin,NADH:oxygen oxidoreductase | O2, oxygen + 2 H+, proton + 2 Reduced ferredoxin + Antheraxanthin => H2O, water + 2 Oxidized ferredoxin + Violaxanthin | chloroplast | 1.14.15.21 | LOC120088239 | -
zeaxanthin,NADH:oxygen oxidoreductase | 2 O2, oxygen + 4 H+, proton + 4 Reduced ferredoxin + Zeaxanthin => 2 H2O, water + 4 Oxidized ferredoxin + Violaxanthin | chloroplast | 1.14.15.21 | LOC120088239 | -
carotenoid psi-end group lyase (decyclizing); 5.5.1.18 | Lycopene => delta-Carotene | chloroplast | 5.5.1.18 | - | -
carotenoid beta-end group lyase (decyclizing); 5.5.1.19 | delta-Carotene => alpha-Carotene | chloroplast | 5.5.1.19 | lcl_NC_052351.1_prot_XP_038882520.1_2443 | -
carotenoid beta-end group lyase (decyclizing); 5.5.1.19 | all-trans-Neurosporene <=> beta-Zeacarotene | chloroplast | 5.5.1.19 | lcl_NC_052351.1_prot_XP_038882520.1_2443 | -
carotenoid beta-end group lyase (decyclizing); 5.5.1.19 | beta-Zeacarotene <=> 7,8-Dihydro-beta-carotene | chloroplast | 5.5.1.19 | lcl_NC_052351.1_prot_XP_038882520.1_2443 | -
9-cis-Violaxanthin:9-cis-epoxycarotenoid dioxygenase | O2, oxygen + 9-cis-Violaxanthin <=> Xanthoxin + C25-Epoxy-apo-aldehyde | chloroplast | 1.13.11.51 | LOC120070234 | -
9-cis-epoxycarotenoid 11,12-dioxygenase | O2, oxygen + 9-cis-Epoxycarotenoid <=> Xanthoxin + 12'-apo-Carotenal | chloroplast | 1.13.11.51 | LOC120070234 | -
lycopene cyclase; 5.5.1.19 | 3,4-Dehydrolycopene <=> Torulene | chloroplast | 5.5.1.19 | lcl_NC_052351.1_prot_XP_038882520.1_2443 | -